L-glutamate degradation XI (reductive Stickland reaction) in Phycisphaera mikurensis
Subsystem of Phycisphaera-mikurensis (paromita98/RECONSTRUCTION-OF-GENOME-SCALE-METABOLIC-MODEL), a genome-scale metabolic model of Phycisphaera mikurensis. It holds 9 reactions and 1 gene.

1. L-Glutamate:NAD+ oxidoreductase (deaminating) (rxn00182_c0), EC 1.4.1.3
   H2O + NAD + L-Glutamate ⇌ H+ + NH3 + NADH + 2-Oxoglutarate  (cytosol)

2. (S)-alpha-hydroxyglutarate dehydrogenase (rxn10432_c0), EC 1.1.1.399
   NAD + (S)-2-Hydroxyglutarate ⇌ H+ + NADH + 2-Oxoglutarate  (cytosol)
   Genes: NC_017080_1_666674_668302

3. rxn11732 (rxn11732_c0), EC 1.1.1.399
   NAD + 2-Hydroxyglutarate ⇌ H+ + NADH + 2-Oxoglutarate  (cytosol)
   Genes: NC_017080_1_666674_668302

4. KETOGLUTREDUCT-RXN (rxn15726_c0), EC 1.1.1.399
   NAD + (R)-2-Hydroxyglutarate ⇌ H+ + NADH + 2-Oxoglutarate  (cytosol)
   Genes: NC_017080_1_666674_668302

5. Butanoyl-CoA:acetate CoA-transferase (rxn00875_c0), EC 2.8.3.8
   Acetate + Butyryl-CoA ⇌ Acetyl-CoA + Butyrate  (cytosol)

6. Acetoacetyl-CoA:acetate CoA-transferase (rxn00990_c0), EC 2.8.3.8
   Acetate + Acetoacetyl-CoA ⇌ Acetyl-CoA + Acetoacetate  (cytosol)

7. 3-hydroxy-5-oxohexanoyl-CoA:acetate CoA-transferase (rxn07623_c0), EC 2.8.3.8
   H+ + Acetyl-CoA + 3-Hydroxy-5-oxohexanoate ⇌ Acetate + 3-Hydroxy-5-oxohexanoyl-CoA  (cytosol)

8. Acyl-CoA:acetate CoA-transferase (rxn05833_c0), EC 2.8.3.8
   Acetate + Acyl-CoA → H+ + Acetyl-CoA + Alkanate  (cytosol)

9. Acetyl-CoA:hexanoate-CoA transferase (rxn08733_c0), EC 2.8.3.8
   Acetyl-CoA + Hexanoate ⇌ Acetate + Hexanoyl-CoA  (cytosol)